nmemodel (karthik1290/Metrec): Exchange (part 6 of 8)
Organism: an organism or community that the file does not name
1519 reactions and 562 genes.

727. MAc8
   Acetyl-CoA [cytoplasm or cytosol] + H2O [periplasm] + three-linked-disacharide-tetrapeptide-murein-units-uncrosslinked-middle-of-chain-di-O-acytelated [periplasm] → Coenzyme-A [cytoplasm or cytosol] + three-linked-disacharide-tetrapeptide-murein-units-uncrosslinked-middle-of-chain-tri-O-acytelated [periplasm]
   Genes: NMB1274 and NMB1273 and Orphan

728. MLTGY5pp
   three-linked-disacharide-tetrapeptide-murein-units-uncrosslinked-middle-of-chain → N-Acetyl-D-glucosamine-anhydrous-N-Acetylmuramyl-tetrapeptide + two-linked-disacharide-tetrapeptide-murein-units-uncrosslinked-middle-of-chain  (periplasm)
   Genes: NMB1279 or NMB0033

729. Thiamine-phosphate diphosphorylase, EC 2.5.1.3
   2-Methyl-4-amino-5-hydroxymethylpyrimidine-diphosphate + H + 4-Methyl-5-2-phosphoethyl-thiazole → Diphosphate + Thiamin-monophosphate  (cytoplasm or cytosol)
   Genes: NMB2069

730. Thiamine-phosphate kinase, EC 2.7.4.16
   ATP + Thiamin-monophosphate → ADP + Thiamine-diphosphate  (cytoplasm or cytosol)
   Genes: NMB0385

731. Thiamin pyrophosphatase, EC 3.6.1, 3.6.1.-, 3.6.1.15
   H2O + Thiamine-diphosphate → Phosphate + H + Thiamin-monophosphate  (cytoplasm or cytosol)
   Genes: NMB0639

732. O succinylhomoserine lyase  H2S, EC 2.5.1.-, 2.5.1.48
   Hydrogen-sulfide + O-Succinyl-L-homoserine → Succinate + L-Homocysteine  (cytoplasm or cytosol)
   Genes: NMB1609

733. SHSL5
   H2O + 1e-07 Pyridoxal-5-phosphate + O-Succinyl-L-homoserine → 2-Oxobutanoate + Ammonium + Succinate  (cytoplasm or cytosol)
   Genes: NMB0802

734. Tetrahydrodipicolinate succinylase, EC 2.3.1.117
   H2O + Succinyl-CoA + 2-3-4-5-Tetrahydrodipicolinate → Coenzyme-A + N-Succinyl-2-L-amino-6-oxoheptanedioate  (cytoplasm or cytosol)
   Genes: NMB0335

735. Propionate kinase, EC 2.7.2.15
   ADP + Propanoyl-phosphate ⇌ ATP + Propionate-n-C30  (cytoplasm or cytosol)
   Genes: NMB0435 or NMB1518

736. MTHF
   5-Methyltetrahydrofolate → 10-Formyltetrahydrofolate  (cytoplasm or cytosol)
   Genes: S

737. Pyridoxine 5'-phosphate oxidase, EC 1.4.3.5
   O2 + Pyridoxine-5-phosphate → Pyridoxal-5-phosphate + Hydrogen-peroxide  (cytoplasm or cytosol)
   Genes: NMB1360

738. THRD L, EC 4.3.1.19
   1e-07 Pyridoxal-5-phosphate + L-Threonine → 2-Oxobutanoate + Ammonium  (cytoplasm or cytosol)
   Genes: NMB0878

739. Threonine synthase, EC 4.2.3.1
   H2O + 1e-07 Pyridoxal-5-phosphate + O-Phospho-L-homoserine → Phosphate + L-Threonine  (cytoplasm or cytosol)
   Genes: NMB1046

740. THRt1rpp
   H [periplasm] + L-Threonine [periplasm] ⇌ H [cytoplasm or cytosol] + L-Threonine [cytoplasm or cytosol]
   Genes: NMB1647 or NMB0194

741. L-threonine efflux transport via proton antiport (periplasm)
   Sodium [periplasm] + L-Threonine [periplasm] ⇌ Sodium [cytoplasm or cytosol] + L-Threonine [cytoplasm or cytosol]
   Genes: NMB2133

742. Dimethylallyltranstransferase, EC 2.5.1.1
   Isopentenyl-diphosphate + Dimethylallyl-diphosphate → Diphosphate + Geranyl-diphosphate  (cytoplasm or cytosol)
   Genes: NMB0261

743. Geranyltranstransferase, EC 2.5.1.10
   Isopentenyl-diphosphate + Geranyl-diphosphate → Diphosphate + Farnesyl-diphosphate  (cytoplasm or cytosol)
   Genes: NMB0261

744. Octaprenyl pyrophosphate synthase, EC 2.5.1.90
   5 Isopentenyl-diphosphate + Farnesyl-diphosphate → 5 Diphosphate + all-trans-Octaprenyl-diphosphate  (cytoplasm or cytosol)
   Genes: NMB0326

745. Undecaprenyl diphosphate synthase, EC 2.5.1, 2.5.1.31, 2.5.1.
   8 Isopentenyl-diphosphate + Farnesyl-diphosphate → 8 Diphosphate + Undecaprenyl-diphosphate  (cytoplasm or cytosol)
   Genes: NMB0186

746. Glycerate kinase, EC 2.7.1.31
   ATP + R-Glycerate → H + ADP + 3-Phospho-D-glycerate  (cytoplasm or cytosol)
   Genes: NMB1268

747. Phosphoglycerate kinase, EC 2.7.2.3
   ATP + 3-Phospho-D-glycerate ⇌ ADP + 3-Phospho-D-glyceroyl-phosphate  (cytoplasm or cytosol)
   Genes: NMB0010

748. GAPD1
   H + Nicotinamide-adenine-dinucleotide-phosphate-reduced + 3-Phospho-D-glyceroyl-phosphate → Phosphate + Nicotinamide-adenine-dinucleotide-phosphate + Glyceraldehyde-3-phosphate  (cytoplasm or cytosol)
   Genes: NMB0207

749. Phosphoglycerate mutase, EC 5.4.2.1, 5.4.2.11, 5.4.2.12
   D-Glycerate-2-phosphate ⇌ 3-Phospho-D-glycerate  (cytoplasm or cytosol)
   Genes: NMB1604

750. Glycerate kinase, EC 2.7.1.165, 2.7.1.31
   ATP + R-Glycerate → H + ADP + D-Glycerate-2-phosphate  (cytoplasm or cytosol)
   Genes: NMB1268

751. NT14
   H2O + NMN → Phosphate + N-Ribosylnicotinamide  (cytoplasm or cytosol)
   Genes: NMB1484

752. 3-oxoacyl-[acyl-carrier-protein] synthase (n-C10:0), EC 2.3.1.86
   H + Octanoyl-ACP-n-C80ACP + Malonyl-acyl-carrier-protein → 3-Oxodecanoyl-acyl-carrier-protein + acyl-carrier-protein + CO2  (cytoplasm or cytosol)
   Genes: NMB1703 or NMB0219

753. 3-oxoacyl-[acyl-carrier-protein] synthase (n-C8:0), EC 2.3.1.86
   H + Malonyl-acyl-carrier-protein + Hexanoyl-ACP-n-C60ACP → 3-Oxooctanoyl-acyl-carrier-protein + acyl-carrier-protein + CO2  (cytoplasm or cytosol)
   Genes: NMB1703 or NMB0219

754. L LACD2, EC 1.1.2.3
   Ubiquinone-8 + L-Lactate → Pyruvate + Ubiquinol-8  (cytoplasm or cytosol)
   Genes: NMB1377 or Orphan

755. LLACt3pp
   H [periplasm] + L-Lactate [periplasm] ⇌ H [cytoplasm or cytosol] + L-Lactate [cytoplasm or cytosol]
   Genes: NMB1712 or NMB0543

756. 3-oxoacyl-[acyl-carrier-protein] synthase (n-C6:0), EC 2.3.1.86
   H + Malonyl-acyl-carrier-protein + Butyryl-ACP-n-C40ACP → 3-Oxohexanoyl-acyl-carrier-protein + acyl-carrier-protein + CO2  (cytoplasm or cytosol)
   Genes: NMB1703 or NMB0219

757. AGPAT141b
   1-tetradecanoyl-sn-glycerol-3-phosphate + cis-octadec-7-enoyl-acyl-carrier-protein-n-C181 → acyl-carrier-protein + 1-tetradecanoyl-2-octadeca-cis-7-enoyl-sn-glycerol-3-phosphate  (cytoplasm or cytosol)
   Genes: NMB2034 or NMB1294

758. PA141babcpp
   H2O [cytoplasm or cytosol] + ATP [cytoplasm or cytosol] + 1-tetradecanoyl-2-octadeca-cis-7-enoyl-sn-glycerol-3-phosphate [cytoplasm or cytosol] → Phosphate [cytoplasm or cytosol] + H [cytoplasm or cytosol] + ADP [cytoplasm or cytosol] + 1-tetradecanoyl-2-octadeca-cis-7-enoyl-sn-glycerol-3-phosphate [periplasm]
   Genes: NMB0319 and NMB0182

759. PLIPA1A141b
   H2O [periplasm] + 1e-07 Calcium [cytoplasm or cytosol] + 1-tetradecanoyl-2-octadeca-cis-7-enoyl-sn-glycerol-3-phosphate [periplasm] → 2-octadec-7-enoyl-sn-glycerol-3-phosphate [periplasm] + tetradecanoate-n-C140 [periplasm]
   Genes: NMB0464

760. 2AGPA181atipp
   2-octadec-7-enoyl-sn-glycerol-3-phosphate [periplasm] → 2-octadec-7-enoyl-sn-glycerol-3-phosphate [cytoplasm or cytosol]
   Genes: NMB0319 and NMB0182

761. 1-octadec-7-enoyl-sn-glycerol 3-phosphate O-acyltransferase (n-C18:1), EC 2.3.1.51
   cis-octadec-7-enoyl-acyl-carrier-protein-n-C181 + 1-octadec-7-enoyl-sn-glycerol-3-phosphate → acyl-carrier-protein + 1-2-dioctadec-7-enoyl-sn-glycerol-3-phosphate  (cytoplasm or cytosol)
   Genes: NMB2034 or NMB1294

762. Glycerol-3-phosphate acyltransferase (C18:1), EC 2.3.1.15
   cis-octadec-7-enoyl-acyl-carrier-protein-n-C181 + Glycerol-3-phosphate → acyl-carrier-protein + 1-octadec-7-enoyl-sn-glycerol-3-phosphate  (cytoplasm or cytosol)
   Genes: Orphan

763. Glucosamine-1-phosphate N-acetyltransferase, EC 2.3.1.157, 2.3.1.4
   Acetyl-CoA + D-Glucosamine-1-phosphate → H + Coenzyme-A + N-Acetyl-D-glucosamine-1-phosphate  (cytoplasm or cytosol)
   Genes: NMB0038 or NMB1801

764. HSTA
   Acetyl-CoA + L-Homoserine → Coenzyme-A + O-acetyl-L-homoserine  (cytoplasm or cytosol)
   Genes: NMB0940

765. Beta-ketoacyl-ACP synthase (2), EC 2.3.1.180
   H + Malonyl-acyl-carrier-protein + Acetyl-CoA → Acetoacetyl-ACP + CO2 + Coenzyme-A  (cytoplasm or cytosol)
   Genes: NMB1916

766. MAc6
   Acetyl-CoA [cytoplasm or cytosol] + H2O [periplasm] + two-linked-disacharide-tetrapeptide-and-tripeptide-murein-units-uncrosslinked-middle-of-chain [periplasm] → Coenzyme-A [cytoplasm or cytosol] + two-linked-disacharide-tetrapeptide-and-tripeptide-murein-units-uncrosslinked-middle-of-chain-O-acytelated [periplasm]
   Genes: NMB1274 and NMB1273 and Orphan

767. 3-oxoacyl-[acyl-carrier-protein] synthase (n-C12:0), EC 2.3.1.86
   H + Malonyl-acyl-carrier-protein + Decanoyl-ACP-n-C100ACP → 3-Oxododecanoyl-acyl-carrier-protein + acyl-carrier-protein + CO2  (cytoplasm or cytosol)
   Genes: NMB1703 or NMB0219

768. 3-oxoacyl-[acyl-carrier-protein] synthase (n-C12:1), EC 2.3.1.41
   H + Malonyl-acyl-carrier-protein + cis-dec-3-enoyl-acyl-carrier-protein-n-C101 → 3-oxo-cis-dodec-5-enoyl-acyl-carrier-protein + acyl-carrier-protein + CO2  (cytoplasm or cytosol)
   Genes: NMB1703 or NMB0219

769. 3-oxoacyl-[acyl-carrier-protein] synthase (n-C14:0), EC 2.3.1.86
   H + Malonyl-acyl-carrier-protein + Dodecanoyl-ACP-n-C120ACP → 3-Oxotetradecanoyl-acyl-carrier-protein + acyl-carrier-protein + CO2  (cytoplasm or cytosol)
   Genes: NMB1703 or NMB0219

770. 3-oxoacyl-[acyl-carrier-protein] synthase (n-C14:1), EC 2.3.1.41
   H + Malonyl-acyl-carrier-protein + cis-dodec-5-enoyl-acyl-carrier-protein-n-C121 → 3-oxo-cis-myristol-7-eoyl-acyl-carrier-protein + acyl-carrier-protein + CO2  (cytoplasm or cytosol)
   Genes: NMB1703 or NMB0219

771. 3-oxoacyl-[acyl-carrier-protein] synthase (n-C16:0), EC 2.3.1.86
   H + Malonyl-acyl-carrier-protein + Myristoyl-ACP-n-C140ACP → 3-Oxohexadecanoyl-acyl-carrier-protein + acyl-carrier-protein + CO2  (cytoplasm or cytosol)
   Genes: NMB1703 or NMB0219

772. 3-oxoacyl-[acyl-carrier-protein] synthase (n-C16:1), EC 2.3.1.41
   H + Malonyl-acyl-carrier-protein + cis-tetradec-7-enoyl-acyl-carrier-protein-n-C141 → 3-oxo-cis-palm-9-eoyl-acyl-carrier-protein + acyl-carrier-protein + CO2  (cytoplasm or cytosol)
   Genes: NMB1703 or NMB0219

773. 3OAS161a
   H + Malonyl-acyl-carrier-protein + cis-Tetradec-3-enoyl-acyl-carrier-protein → 3-oxo-cis-palm-5-eoyl-acyl-carrier-protein  (cytoplasm or cytosol)
   Genes: NMB1703 or NMB0219

774. 3-oxoacyl-[acyl-carrier-protein] synthase (n-C18:0), EC 2.3.1.41
   H + Malonyl-acyl-carrier-protein + Palmitoyl-ACP-n-C160ACP → 3-Oxooctadecanoyl-acyl-carrier-protein + acyl-carrier-protein + CO2  (cytoplasm or cytosol)
   Genes: NMB1703 or NMB0219

775. 3OAS181a
   H + Malonyl-acyl-carrier-protein + cis-hexadec-5-enoyl-acyl-carrier-protein-n-C161 → 3-oxo-cis-vacc-7-enoyl-acyl-carrier-protein + acyl-carrier-protein + CO2  (cytoplasm or cytosol)
   Genes: NMB1703 or NMB0219

776. Beta-ketoacyl-ACP synthase, EC 2.3.1.-, 2.3.1.179, 2.3.1.180
   H + Malonyl-acyl-carrier-protein + Acetyl-ACP → Acetoacetyl-ACP + acyl-carrier-protein + CO2  (cytoplasm or cytosol)
   Genes: NMB1703 or NMB0219

777. Malonyl-ACP decarboxylase, EC 2.3.1, 4.1.1.87
   H + Malonyl-acyl-carrier-protein → CO2 + Acetyl-ACP  (cytoplasm or cytosol)
   Genes: NMB0219

778. Hydrogen sulfide oxidation
   2 O2 + Hydrogen-sulfide → 2 H + Sulfate  (cytoplasm or cytosol)
   Genes: Orphan

779. Sulfate adenyltransferase, EC 2.7.7.4
   H2O + ATP + GTP + Sulfate → Phosphate + Diphosphate + GDP + Adenosine-5-phosphosulfate  (cytoplasm or cytosol)
   Genes: NMB1191 and (NMB1154 or NMB1192)

780. H2s transport (periplasm)
   Hydrogen-sulfide [cytoplasm or cytosol] → Hydrogen-sulfide [periplasm]
   Genes: Orphan

781. H2s transport via diffusion (extracellular to periplasm)
   Hydrogen-sulfide [extracellular or Extraorganism] ⇌ Hydrogen-sulfide [periplasm]
   Genes: NMB1429 or NMB2039

782. 2-isopropylmalate hydratase, EC 4.2.1.33
   H2O + 2-Isopropylmaleate ⇌ 3-Carboxy-3-hydroxy-4-methylpentanoate  (cytoplasm or cytosol)
   Genes: NMB1034 and NMB1036

783. AGPAT160e
   1-hexadecanoyl-sn-glycerol-3-phosphate + Octadecanoyl-ACP-n-C180ACP → acyl-carrier-protein + 1-hexadecanoyl-2-octadecanoyl-sn-glycerol-3-phosphate  (cytoplasm or cytosol)
   Genes: NMB2034 or NMB1294

784. PA160eabcpp
   H2O [cytoplasm or cytosol] + ATP [cytoplasm or cytosol] + 1-hexadecanoyl-2-octadecanoyl-sn-glycerol-3-phosphate [cytoplasm or cytosol] → Phosphate [cytoplasm or cytosol] + H [cytoplasm or cytosol] + ADP [cytoplasm or cytosol] + 1-hexadecanoyl-2-octadecanoyl-sn-glycerol-3-phosphate [periplasm]
   Genes: NMB0319 and NMB0182

785. PLIPA1A160e
   H2O [periplasm] + 1e-07 Calcium [cytoplasm or cytosol] + 1-hexadecanoyl-2-octadecanoyl-sn-glycerol-3-phosphate [periplasm] → 2-octadecanoyl-sn-glycerol-3-phosphate [periplasm] + Hexadecanoate-n-C160 [periplasm]
   Genes: NMB0464

786. 1-octadecanoyl-sn-glycerol 3-phosphate O-acyltransferase (n-C18:0), EC 2.3.1.51
   Octadecanoyl-ACP-n-C180ACP + 1-octadecanoyl-sn-glycerol-3-phosphate → acyl-carrier-protein + 1-2-dioctadecanoyl-sn-glycerol-3-phosphate  (cytoplasm or cytosol)
   Genes: NMB2034 or NMB1294

787. Glycerol-3-phosphate acyltransferase (C18:0), EC 2.3.1.15
   Octadecanoyl-ACP-n-C180ACP + Glycerol-3-phosphate → acyl-carrier-protein + 1-octadecanoyl-sn-glycerol-3-phosphate  (cytoplasm or cytosol)
   Genes: Orphan

788. 2-Oxo-4-methyl-3-carboxypentanoate decarboxylation, EC 1.1.1.85
   H + 3-Carboxy-4-methyl-2-oxopentanoate → CO2 + 4-Methyl-2-oxopentanoate  (cytoplasm or cytosol)
   Genes: NMB1031

789. T2HDECI
   cis-hexadec-9-enoyl-acyl-carrier-protein-n-C161 ⇌ trans-hexadec-9-enoyl-acyl-carrier-protein-n-C161  (cytoplasm or cytosol)
   Genes: NMB0181

790. AGPAT160c
   1-hexadecanoyl-sn-glycerol-3-phosphate + trans-hexadec-9-enoyl-acyl-carrier-protein-n-C161 → acyl-carrier-protein + 1-hexadecanoyl-2-hexadeca-trans-9-enoyl-sn-glycerol-3-phosphate  (cytoplasm or cytosol)
   Genes: NMB2034 or NMB1294

791. PA160cabcpp
   H2O [cytoplasm or cytosol] + ATP [cytoplasm or cytosol] + 1-hexadecanoyl-2-hexadeca-trans-9-enoyl-sn-glycerol-3-phosphate [cytoplasm or cytosol] → Phosphate [cytoplasm or cytosol] + H [cytoplasm or cytosol] + ADP [cytoplasm or cytosol] + 1-hexadecanoyl-2-hexadeca-trans-9-enoyl-sn-glycerol-3-phosphate [periplasm]
   Genes: NMB0319 and NMB0182

792. PLIPA1A160c
   H2O [periplasm] + 1e-07 Calcium [cytoplasm or cytosol] + 1-hexadecanoyl-2-hexadeca-trans-9-enoyl-sn-glycerol-3-phosphate [periplasm] → 2-hexadec-trans-9-enoyl-sn-glycerol-3-phosphate [periplasm] + Hexadecanoate-n-C160 [periplasm]
   Genes: NMB0464

793. 2AGpa161tipp
   2-hexadec-trans-9-enoyl-sn-glycerol-3-phosphate [periplasm] → 2-hexadec-trans-9-enoyl-sn-glycerol-3-phosphate [cytoplasm or cytosol]
   Genes: NMB0319 and NMB0182

794. 2-Acyl-sn-glycero-3-phosphatidate (n-C16:1) transporter via facilitated diffusion (periplasm)
   2-hexadec-trans-9-enoyl-sn-glycerol-3-phosphate [periplasm] → 2-hexadec-trans-9-enoyl-sn-glycerol-3-phosphate [cytoplasm or cytosol]
   Genes: NMB0319 and NMB0182

795. AGPAT161a
   trans-hexadec-9-enoyl-acyl-carrier-protein-n-C161 + 1-hexadec-trans-9-enoyl-sn-glycerol-3-phosphate → acyl-carrier-protein + 1-2-dihexadec-trans-9-enoyl-sn-glycerol-3-phosphate  (cytoplasm or cytosol)
   Genes: NMB2034 or NMB1294

796. pa161abcpp
   H2O [cytoplasm or cytosol] + ATP [cytoplasm or cytosol] + 1-2-dihexadec-trans-9-enoyl-sn-glycerol-3-phosphate [cytoplasm or cytosol] → Phosphate [cytoplasm or cytosol] + H [cytoplasm or cytosol] + ADP [cytoplasm or cytosol] + 1-2-dihexadec-trans-9-enoyl-sn-glycerol-3-phosphate [periplasm]
   Genes: NMB0319 and NMB0182

797. PLIPA1A161a
   H2O [periplasm] + 1e-07 Calcium [cytoplasm or cytosol] + 1-2-dihexadec-trans-9-enoyl-sn-glycerol-3-phosphate [periplasm] → 2-hexadec-trans-9-enoyl-sn-glycerol-3-phosphate [periplasm] + Hexadeca-trans-9-enoyloate-n-C161 [periplasm]
   Genes: NMB0464

798. G3PAT161ab
   trans-hexadec-9-enoyl-acyl-carrier-protein-n-C161 + Glycerol-3-phosphate → acyl-carrier-protein + 1-hexadec-trans-9-enoyl-sn-glycerol-3-phosphate  (cytoplasm or cytosol)
   Genes: Orphan

799. HISt1pp
   H [periplasm] + L-Histidine [periplasm] ⇌ H [cytoplasm or cytosol] + L-Histidine [cytoplasm or cytosol]
   Genes: NMB1647 or NMB0194

800. HISt2pp
   Sodium [periplasm] + L-Histidine [periplasm] ⇌ Sodium [cytoplasm or cytosol] + L-Histidine [cytoplasm or cytosol]
   Genes: NMB2133

801. 1-hexadecanoyl-sn-glycerol 3-phosphate O-acyltransferase (n-C16:0), EC 2.3.1.51
   Palmitoyl-ACP-n-C160ACP + 1-hexadecanoyl-sn-glycerol-3-phosphate → acyl-carrier-protein + 1-2-dihexadecanoyl-sn-glycerol-3-phosphate  (cytoplasm or cytosol)
   Genes: NMB2034 or NMB1294

802. Glycerol-3-phosphate acyltransferase (C16:0), EC 2.3.1.15
   Palmitoyl-ACP-n-C160ACP + Glycerol-3-phosphate → acyl-carrier-protein + 1-hexadecanoyl-sn-glycerol-3-phosphate  (cytoplasm or cytosol)
   Genes: Orphan

803. AGPAT160a
   Dodecanoyl-ACP-n-C120ACP + 1-hexadecanoyl-sn-glycerol-3-phosphate → acyl-carrier-protein + 1-hexadecanoyl-2-dodecanoyl-sn-glycerol-3-phosphate  (cytoplasm or cytosol)
   Genes: NMB2034 or NMB1294

804. PA160aabcpp
   H2O [cytoplasm or cytosol] + ATP [cytoplasm or cytosol] + 1-hexadecanoyl-2-dodecanoyl-sn-glycerol-3-phosphate [cytoplasm or cytosol] → Phosphate [cytoplasm or cytosol] + H [cytoplasm or cytosol] + ADP [cytoplasm or cytosol] + 1-hexadecanoyl-2-dodecanoyl-sn-glycerol-3-phosphate [periplasm]
   Genes: NMB0319 and NMB0182

805. PLIPA1A160a
   H2O [periplasm] + 1e-07 Calcium [cytoplasm or cytosol] + 1-hexadecanoyl-2-dodecanoyl-sn-glycerol-3-phosphate [periplasm] → 2-dodecanoyl-sn-glycerol-3-phosphate [periplasm] + Hexadecanoate-n-C160 [periplasm]
   Genes: NMB0464

806. AGPAT160b
   Myristoyl-ACP-n-C140ACP + 1-hexadecanoyl-sn-glycerol-3-phosphate → acyl-carrier-protein + 1-hexadecanoyl-2-myristoyl-sn-glycerol-3-phosphate  (cytoplasm or cytosol)
   Genes: NMB2034 or NMB1294

807. PA160babcpp
   H2O [cytoplasm or cytosol] + ATP [cytoplasm or cytosol] + 1-hexadecanoyl-2-myristoyl-sn-glycerol-3-phosphate [cytoplasm or cytosol] → Phosphate [cytoplasm or cytosol] + H [cytoplasm or cytosol] + ADP [cytoplasm or cytosol] + 1-hexadecanoyl-2-myristoyl-sn-glycerol-3-phosphate [periplasm]
   Genes: NMB0319 and NMB0182

808. PLIPA1A160b
   H2O [periplasm] + 1e-07 Calcium [cytoplasm or cytosol] + 1-hexadecanoyl-2-myristoyl-sn-glycerol-3-phosphate [periplasm] → 2-tetradecanoyl-sn-glycerol-3-phosphate [periplasm] + Hexadecanoate-n-C160 [periplasm]
   Genes: NMB0464

809. 1-tetradec-7-enoyl-sn-glycerol 3-phosphate O-acyltransferase (n-C14:1), EC 2.3.1.51
   cis-tetradec-7-enoyl-acyl-carrier-protein-n-C141 + 1-tetradec-7-enoyl-sn-glycerol-3-phosphate → acyl-carrier-protein + 1-2-ditetradec-7-enoyl-sn-glycerol-3-phosphate  (cytoplasm or cytosol)
   Genes: NMB2034 or NMB1294

810. Glycerol-3-phosphate acyltransferase (C14:1), EC 2.3.1.15
   cis-tetradec-7-enoyl-acyl-carrier-protein-n-C141 + Glycerol-3-phosphate → acyl-carrier-protein + 1-tetradec-7-enoyl-sn-glycerol-3-phosphate  (cytoplasm or cytosol)
   Genes: Orphan

811. 1-tetradecanoyl-sn-glycerol 3-phosphate O-acyltransferase (n-C14:0), EC 2.3.1.51
   Myristoyl-ACP-n-C140ACP + 1-tetradecanoyl-sn-glycerol-3-phosphate → acyl-carrier-protein + 1-2-ditetradecanoyl-sn-glycerol-3-phosphate  (cytoplasm or cytosol)
   Genes: NMB2034 or NMB1294

812. Glycerol-3-phosphate acyltransferase (C14:0), EC 2.3.1.15
   Myristoyl-ACP-n-C140ACP + Glycerol-3-phosphate → acyl-carrier-protein + 1-tetradecanoyl-sn-glycerol-3-phosphate  (cytoplasm or cytosol)
   Genes: Orphan

813. 1-tetradecanoyl-sn-glycerol 3-phosphate O-acyltransferase (n-C12:0), EC 2.3.1.51
   Dodecanoyl-ACP-n-C120ACP + 1-dodecanoyl-sn-glycerol-3-phosphate → acyl-carrier-protein + 1-2-didodecanoyl-sn-glycerol-3-phosphate  (cytoplasm or cytosol)
   Genes: NMB2034 or NMB1294

814. Glycerol-3-phosphate acyltransferase (C12:0), EC 2.3.1.15
   Dodecanoyl-ACP-n-C120ACP + Glycerol-3-phosphate → acyl-carrier-protein + 1-dodecanoyl-sn-glycerol-3-phosphate  (cytoplasm or cytosol)
   Genes: Orphan

815. S-Formylglutathione hydralase, EC 3.1.2.12
   H2O + S-Formylglutathione → H + Formate + Reduced-glutathione  (cytoplasm or cytosol)
   Genes: NMB1305

816. FORtpp
   Formate [periplasm] + Oxalate [cytoplasm or cytosol] ⇌ Formate [cytoplasm or cytosol] + Oxalate [periplasm]
   Genes: NMB1362

817. Enoyl-[acyl-carrier-protein] reductase (NADPH) (n-C8:0), EC 2.3.1.86
   H + trans-Oct-2-enoyl-acyl-carrier-protein + Nicotinamide-adenine-dinucleotide-phosphate-reduced → Nicotinamide-adenine-dinucleotide-phosphate + Octanoyl-ACP-n-C80ACP  (cytoplasm or cytosol)
   Genes: NMB0336

818. Hydroxypyruvate reductase (NADPH), EC 1.1.1, 1.1.1.79, 1.1.1.81
   H + Nicotinamide-adenine-dinucleotide-phosphate-reduced + Hydroxypyruvate → Nicotinamide-adenine-dinucleotide-phosphate + R-Glycerate  (cytoplasm or cytosol)
   Genes: NMB0029

819. TRDR1
   H + Nicotinamide-adenine-dinucleotide-phosphate-reduced → Nicotinamide-adenine-dinucleotide-phosphate + Reduced-thioredoxin  (cytoplasm or cytosol)
   Genes: NMB1324 and NMB1958

820. PROt1pp
   Sodium [periplasm] + L-Proline [periplasm] ⇌ Sodium [cytoplasm or cytosol] + L-Proline [cytoplasm or cytosol]
   Genes: NMB2133 or NMB0402

821. L-proline reversible transport via proton symport (periplasm)
   H [periplasm] + L-Proline [periplasm] ⇌ H [cytoplasm or cytosol] + L-Proline [cytoplasm or cytosol]
   Genes: NMB1647 or NMB0194

822. Dihydroxy-acid dehydratase (2,3-dihydroxy-3-methylpentanoate), EC 4.2.1.9
   R-2-3-Dihydroxy-3-methylpentanoate → H2O + S-3-Methyl-2-oxopentanoate  (cytoplasm or cytosol)
   Genes: NMB1188 or NMB1150

823. Arabinose-5-phosphate isomerase, EC 5.3.1.13
   D-Ribulose-5-phosphate ⇌ D-Arabinose-5-phosphate  (cytoplasm or cytosol)
   Genes: NMB0352

824. 3,4-Dihydroxy-2-butanone-4-phosphate synthase, EC 4.1.99.12
   D-Ribulose-5-phosphate → H + Formate + 3-4-dihydroxy-2-butanone-4-phosphate  (cytoplasm or cytosol)
   Genes: NMB1256

825. Riboflavin synthase, EC 2.5.1.78, 2.5.1.9
   3-4-dihydroxy-2-butanone-4-phosphate + 4-1-D-Ribitylamino-5-aminouracil → 2 H2O + Phosphate + 6-7-Dimethyl-8-1-D-ribityl-lumazine  (cytoplasm or cytosol)
   Genes: NMB0684

826. Riboflavin synthase, EC 2.5.1.9
   2 6-7-Dimethyl-8-1-D-ribityl-lumazine → Riboflavin + 4-1-D-Ribitylamino-5-aminouracil  (cytoplasm or cytosol)
   Genes: NMB1247

827. Riboflavin kinase, EC 2.7.1.26
   ATP + Riboflavin → H + ADP + FMN  (cytoplasm or cytosol)
   Genes: NMB1834

828. FMN adenylyltransferase, EC 2.7.7.2
   H + ATP + FMN → Diphosphate + Flavin-adenine-dinucleotide-oxidized  (cytoplasm or cytosol)
   Genes: NMB1834

829. Ribulose 5-phosphate 3-epimerase, EC 5.1.3.1
   D-Ribulose-5-phosphate ⇌ D-Xylulose-5-phosphate  (cytoplasm or cytosol)
   Genes: NMB1244

830. Ribose-5-phosphate isomerase, EC 5.3.1.6
   alpha-D-Ribose-5-phosphate ⇌ D-Ribulose-5-phosphate  (cytoplasm or cytosol)
   Genes: NMB1511

831. 6-phosphogluconolactonase, EC 3.1.1.31
   H2O + 6-phospho-D-glucono-1-5-lactone → H + 6-Phospho-D-gluconate  (cytoplasm or cytosol)
   Genes: NMB1391

832. 6-phosphogluconate dehydratase, EC 4.2.1.12
   6-Phospho-D-gluconate → H2O + 2-Dehydro-3-deoxy-D-gluconate-6-phosphate  (cytoplasm or cytosol)
   Genes: NMB1393

833. 2-dehydro-3-deoxy-phosphogluconate aldolase, EC 4.1.2.14, 4.1.2.55
   2-Dehydro-3-deoxy-D-gluconate-6-phosphate → Pyruvate + Glyceraldehyde-3-phosphate  (cytoplasm or cytosol)
   Genes: NMB1394

834. Pyrimidine phosphatase, EC 3.1.3.-, 3.1.3.104
   H2O + 5-Amino-6-5-phosphoribitylamino-uracil → Phosphate + 4-1-D-Ribitylamino-5-aminouracil  (cytoplasm or cytosol)
   Genes: Orphan

835. 3HAD181a
   R-3-hydroxy-cis-vacc-7-enoyl-acyl-carrier-protein → H2O + trans-3-cis-7-vacceoyl-acyl-carrier-protein  (cytoplasm or cytosol)
   Genes: NMB0179

836. 3HAD161x
   R-3-hydroxy-cis-palm-5-eoyl-acyl-carrier-protein → H2O + trans-3-cis-5-palmitoleoyl-acyl-carrier-protein  (cytoplasm or cytosol)
   Genes: NMB0179

837. 3-hydroxyacyl-[acyl-carrier-protein] dehydratase (n-C16:1), EC 4.2.1.61
   R-3-hydroxy-cis-palm-9-eoyl-acyl-carrier-protein → H2O + trans-3-cis-9-palmitoleoyl-acyl-carrier-protein  (cytoplasm or cytosol)
   Genes: NMB0179

838. 3-hydroxyacyl-[acyl-carrier-protein] dehydratase (n-C14:1), EC 4.2.1.61
   R-3-hydroxy-cis-myristol-7-eoyl-acyl-carrier-protein → H2O + trans-3-cis-7-myristoleoyl-acyl-carrier-protein  (cytoplasm or cytosol)
   Genes: NMB0179

839. 3-hydroxyacyl-[acyl-carrier-protein] dehydratase (n-C12:1), EC 4.2.1.61
   R-3-hydroxy-cis-dodec-5-enoyl-acyl-carrier-protein → H2O + trans-3-cis-5-dodecenoyl-acyl-carrier-protein  (cytoplasm or cytosol)
   Genes: NMB0179

840. 3-hydroxyacyl-[acyl-carrier-protein] dehydratase (n-C8:0), EC 2.3.1.-, 2.3.1.85, 2.3.1.86
   R-3-Hydroxyoctanoyl-acyl-carrier-protein → H2O + trans-Oct-2-enoyl-acyl-carrier-protein  (cytoplasm or cytosol)
   Genes: NMB0179

841. 3-hydroxyacyl-[acyl-carrier-protein] dehydratase (n-C6:0), EC 2.3.1.-, 2.3.1.85, 2.3.1.86
   R-3-Hydroxyhexanoyl-acyl-carrier-protein → H2O + trans-Hex-2-enoyl-acyl-carrier-protein  (cytoplasm or cytosol)
   Genes: NMB0179

842. 3-hydroxyacyl-[acyl-carrier-protein] dehydratase (n-C4:0), EC 4.2.1.58
   3R-3-Hydroxyacyl-acyl-carrier-protein → H2O + But-2-enoyl-acyl-carrier-protein  (cytoplasm or cytosol)
   Genes: NMB0179

843. 3-hydroxyacyl-[acyl-carrier-protein] dehydratase (n-C18:0), EC 2.3.1.-, 4.2.1.-, 4.2.1.61
   R-3-Hydroxyoctadecanoyl-acyl-carrier-protein → H2O + trans-octadec-2-enoyl-acyl-carrier-protein  (cytoplasm or cytosol)
   Genes: NMB0179

844. 3-hydroxyacyl-[acyl-carrier-protein] dehydratase (n-C16:0), EC 2.3.1.-, 2.3.1.85, 2.3.1.86
   R-3-hydroxypalmitoyl-acyl-carrier-protein → H2O + trans-Hexadec-2-enoyl-acyl-carrier-protein  (cytoplasm or cytosol)
   Genes: NMB0179

845. 3-hydroxyacyl-[acyl-carrier-protein] dehydratase (n-C14:0), EC 2.3.1.-, 2.3.1.85, 2.3.1.86
   R-3-Hydroxytetradecanoyl-acyl-carrier-protein → H2O + trans-Tetradec-2-enoyl-acyl-carrier-protein  (cytoplasm or cytosol)
   Genes: NMB0179

846. T2MRSI
   trans-Tetradec-2-enoyl-acyl-carrier-protein → cis-Tetradec-3-enoyl-acyl-carrier-protein  (cytoplasm or cytosol)
   Genes: NMB0179

847. 3-hydroxyacyl-[acyl-carrier-protein] dehydratase (n-C12:0), EC 2.3.1.-, 2.3.1.85, 2.3.1.86
   R-3-Hydroxydodecanoyl-acyl-carrier-protein → H2O + trans-Dodec-2-enoyl-acyl-carrier-protein  (cytoplasm or cytosol)
   Genes: NMB0179

848. 3-hydroxyacyl-[acyl-carrier-protein] dehydratase (n-C10:0), EC 2.3.1.-, 2.3.1.85, 2.3.1.86
   R-3-Hydroxydecanoyl-acyl-carrier-protein → H2O + trans-Dec-2-enoyl-acyl-carrier-protein  (cytoplasm or cytosol)
   Genes: NMB0179

849. Trans-2-decenoyl-ACP isomerase
   trans-Dec-2-enoyl-acyl-carrier-protein ⇌ cis-dec-3-enoyl-acyl-carrier-protein-n-C101  (cytoplasm or cytosol)
   Genes: Orphan

850. T2DECAIy
   trans-Dec-2-enoyl-acyl-carrier-protein ⇌ trans-Dec-3-enoyl-acyl-carrier-protein  (cytoplasm or cytosol)
   Genes: NMB0180

851. Shikimate kinase, EC 2.7.1.71
   ATP + Shikimate → H + ADP + Shikimate-5-phosphate  (cytoplasm or cytosol)
   Genes: NMB1813

852. Hydroxymethylpyrimidine kinase (ATP), EC 2.7.1.49
   ATP + 4-Amino-5-hydroxymethyl-2-methylpyrimidine → H + 4-Amino-2-methyl-5-phosphomethylpyrimidine + ADP  (cytoplasm or cytosol)
   Genes: NMB1616

853. Phosphomethylpyrimidine kinase, EC 2.7.4.7
   4-Amino-2-methyl-5-phosphomethylpyrimidine + ATP → 2-Methyl-4-amino-5-hydroxymethylpyrimidine-diphosphate + ADP  (cytoplasm or cytosol)
   Genes: NMB1616

854. 2-Methyl-4-amino-5-hydroxymethylpyrimidine diphosphatase
   H2O + 2-Methyl-4-amino-5-hydroxymethylpyrimidine-diphosphate → Phosphate + H + 4-Amino-2-methyl-5-phosphomethylpyrimidine  (cytoplasm or cytosol)
   Genes: NMB0453

855. Glycerol transport via channel (periplasm)
   Glycerol [cytoplasm or cytosol] ⇌ Glycerol [periplasm]
   Genes: Orphan

856. Glycerol transport via diffusion (extracellular to periplasm)
   Glycerol [extracellular or Extraorganism] ⇌ Glycerol [periplasm]
   Genes: NMB1429 or NMB2039

857. N-acetyl-D-galactosamine transport via diffusion (extracellular to periplasm)
   N-Acetyl-D-galactosamine [extracellular or Extraorganism] ⇌ N-Acetyl-D-galactosamine [periplasm]
   Genes: NMB1429 or NMB2039

858. N-acetyl-D-glucosamine 1-phosphate transport via diffusion (extracellular to periplasm)
   N-Acetyl-D-glucosamine-1-phosphate [extracellular or Extraorganism] ⇌ N-Acetyl-D-glucosamine-1-phosphate [periplasm]
   Genes: NMB1429 or NMB2039

859. N-Acetyl-D-glucosamine transport via diffusion (extracellular to periplasm)
   N-Acetyl-D-glucosamine [extracellular or Extraorganism] ⇌ N-Acetyl-D-glucosamine [periplasm]
   Genes: NMB1429 or NMB2039

860. N-acetyl-D-mannosamine transport via diffusion (extracellular to periplasm)
   N-Acetyl-D-mannosamine [extracellular or Extraorganism] ⇌ N-Acetyl-D-mannosamine [periplasm]
   Genes: NMB1429 or NMB2039

861. N-acetylmuramate transport via diffusion (extracellular to periplasm)
   N-Acetylmuramate [extracellular or Extraorganism] ⇌ N-Acetylmuramate [periplasm]
   Genes: NMB1429 or NMB2039

862. O-Acetyl-L-serine transport via diffusion (extracellular to periplasm)
   O-Acetyl-L-serine [extracellular or Extraorganism] ⇌ O-Acetyl-L-serine [periplasm]
   Genes: NMB1429 or NMB2039

863. Acetate transport via diffusion (extracellular to periplasm)
   Acetate [extracellular or Extraorganism] ⇌ Acetate [periplasm]
   Genes: NMB1429 or NMB2039

864. Adenine transport via diffusion (extracellular to periplasm)
   Adenine [extracellular or Extraorganism] ⇌ Adenine [periplasm]
   Genes: NMB1429 or NMB2039

865. Adenylate kinase, EC 2.7.4.3
   ATP + AMP ⇌ 2 ADP  (cytoplasm or cytosol)
   Genes: NMB0823

866. Adentylate kinase (GTP), EC 2.7.4.10, 2.7.4.4
   AMP + GTP ⇌ ADP + GDP  (cytoplasm or cytosol)
   Genes: NMB0823

867. ADPribose diphosphatase, EC 3.6.1.13
   H2O + ADPribose → 2 H + AMP + alpha-D-Ribose-5-phosphate  (cytoplasm or cytosol)
   Genes: NMB1064

868. PGMT2
   alpha-D-Ribose-1-phosphate ⇌ alpha-D-Ribose-5-phosphate  (cytoplasm or cytosol)
   Genes: NMB0790

869. Ribose 5-phosphate phosphatase
   H2O + alpha-D-Ribose-5-phosphate → Phosphate + D-Ribose  (cytoplasm or cytosol)
   Genes: NMB1663

870. Agmatine transport via diffusion (extracellular to periplasm)
   Agmatine [extracellular or Extraorganism] ⇌ Agmatine [periplasm]
   Genes: NMB1429 or NMB2039

871. Agt
   silver [cytoplasm or cytosol] + H [extracellular or Extraorganism] → H [cytoplasm or cytosol] + silver [extracellular or Extraorganism]
   Genes: NMB1714

872. Alpha-ketoglutarate transport via diffusion (extracellular to periplasm)
   2-Oxoglutarate [extracellular or Extraorganism] ⇌ 2-Oxoglutarate [periplasm]
   Genes: NMB1429 or NMB2039

873. AKGt3pp
   Sodium [periplasm] + 2-Oxoglutarate [periplasm] → 2-Oxoglutarate [cytoplasm or cytosol] + Sodium [cytoplasm or cytosol]
   Genes: NMB0470 or NMB0792 or NMB2133

874. D-alanyl-D-alanine (DalaDala) transport via diffusion (extracellular to periplasm)
   D-Alanyl-D-alanine [extracellular or Extraorganism] ⇌ D-Alanyl-D-alanine [periplasm]
   Genes: NMB1429 or NMB2039

875. L-alanine transport via diffusion (extracellular to periplasm)
   L-Alanine [extracellular or Extraorganism] ⇌ L-Alanine [periplasm]
   Genes: NMB1429 or NMB2039

876. L-alanine transport via ABC system (periplasm)
   H2O [cytoplasm or cytosol] + ATP [cytoplasm or cytosol] + L-Alanine [periplasm] → Phosphate [cytoplasm or cytosol] + H [cytoplasm or cytosol] + ADP [cytoplasm or cytosol] + L-Alanine [cytoplasm or cytosol]
   Genes: (NMB0789 and NMB0788 and NMB0787) or (NMB1509 and NMB0696 and NMB1612)

877. L-alanine transport in via proton symport (periplasm)
   Sodium [periplasm] + L-Alanine [periplasm] → Sodium [cytoplasm or cytosol] + L-Alanine [cytoplasm or cytosol]
   Genes: NMB0177 or NMB0194 or NMB1647 or NMB2133

878. Allose transport via diffusion (extracellular to periplasm)
   D-Allose [extracellular or Extraorganism] ⇌ D-Allose [periplasm]
   Genes: NMB1429 or NMB2039

879. Allantoin transport via diffusion (extracellular to periplasm)
   Allantoin [extracellular or Extraorganism] ⇌ Allantoin [periplasm]
   Genes: NMB1429 or NMB2039

880. AMP transport via diffusion (extracellular to periplasm)
   AMP [extracellular or Extraorganism] ⇌ AMP [periplasm]
   Genes: NMB1429 or NMB2039

881. L-arabinose transport via diffusion (extracellular to periplasm)
   L-Arabinose [extracellular or Extraorganism] ⇌ L-Arabinose [periplasm]
   Genes: NMB1429 or NMB2039

882. L-arginine transport via diffusion (extracellular to periplasm)
   L-Arginine [extracellular or Extraorganism] ⇌ L-Arginine [periplasm]
   Genes: NMB1429 or NMB2039

883. L-arginine transport via ABC system (periplasm), EC 3.6.3.21
   H2O [cytoplasm or cytosol] + ATP [cytoplasm or cytosol] + L-Arginine [periplasm] → Phosphate [cytoplasm or cytosol] + H [cytoplasm or cytosol] + ADP [cytoplasm or cytosol] + L-Arginine [cytoplasm or cytosol]
   Genes: (NMB0789 and NMB0788 and NMB0787) or (NMB1509 and NMB0696 and NMB1612)

884. L-ascorbate transport via diffusion (extracellular to periplasm)
   L-Ascorbate [extracellular or Extraorganism] ⇌ L-Ascorbate [periplasm]
   Genes: NMB1429 or NMB2039

885. L-asparagine transport via diffusion (extracellular to periplasm)
   L-Asparagine [extracellular or Extraorganism] ⇌ L-Asparagine [periplasm]
   Genes: NMB1429 or NMB2039

886. L-asparagine transport via ABC system (periplasm)
   H2O [cytoplasm or cytosol] + ATP [cytoplasm or cytosol] + L-Asparagine [periplasm] → Phosphate [cytoplasm or cytosol] + H [cytoplasm or cytosol] + ADP [cytoplasm or cytosol] + L-Asparagine [cytoplasm or cytosol]
   Genes: (NMB0789 and NMB0788 and NMB0787) or (NMB1509 and NMB0696 and NMB1612)

887. L-asparaginase, EC 3.5.1.1, 3.5.1.38, 3.5.5.4
   H2O + L-Asparagine → Ammonium + L-Aspartate  (periplasm)
   Genes: NMB1688

888. L-aspartate transport via ABC system (periplasm), EC 3.6.3.21
   H2O [cytoplasm or cytosol] + ATP [cytoplasm or cytosol] + L-Aspartate [periplasm] → Phosphate [cytoplasm or cytosol] + H [cytoplasm or cytosol] + ADP [cytoplasm or cytosol] + L-Aspartate [cytoplasm or cytosol]
   Genes: (NMB0789 and NMB0788 and NMB0787) or (NMB1509 and NMB0696 and NMB1612)

889. L-aspartate transport in via proton symport (periplasm)
   Sodium [periplasm] + L-Aspartate [periplasm] → L-Aspartate [cytoplasm or cytosol] + Sodium [cytoplasm or cytosol]
   Genes: NMB0792 or NMB2133

890. L-aspartate transport via diffusion (extracellular to periplasm)
   L-Aspartate [extracellular or Extraorganism] ⇌ L-Aspartate [periplasm]
   Genes: NMB1429 or NMB2039

891. Arsenite transport via diffusion (extracellular to periplasm)
   arsenite [extracellular or Extraorganism] ⇌ arsenite [periplasm]
   Genes: NMB1429 or NMB2039

892. ATP amine hydrolysis (spontaneous), EC 3.5.4.17, 3.5.4.18
   H2O + H + ATP → ITP + Ammonium  (cytoplasm or cytosol)
   Genes: S

893. Adentylate kinase (ITP)
   AMP + ITP ⇌ ADP + IDP  (cytoplasm or cytosol)
   Genes: NMB0823

894. Nucleoside-triphosphatase (ITP), EC 3.6.1, 3.6.1.5
   H2O + ITP → Phosphate + H + IDP  (cytoplasm or cytosol)
   Genes: NMB0639